Cardiolipin Biosynthesis CL(16:1(9Z)/22:5(4Z,7Z,10Z,13Z,16Z)/22:5(7Z,10Z,13Z,16Z,19Z)/22:5(7Z,10Z,13Z,16Z,19Z)) (SMP0078044, PW079060)

Organism: Bos taurus
Category: Metabolic

Reactions and transport
1. NADH + Dihydroxyacetone phosphate + Hydrogen Ion => NAD + Glycerol 3-phosphate; catalyst: Glycerol-3-phosphate dehydrogenase [NAD(+)], cytoplasmic (GPD1)
2. Palmitoleyl-CoA + Glycerol 3-phosphate => Coenzyme A + LPA(16:1(9Z)/0:0); catalyst: Dihydroxyacetone phosphate acyltransferase (GNPAT)
3. Osbondoyl-CoA + LPA(16:1(9Z)/0:0) => PA(16:1(9Z)/22:5(4Z,7Z,10Z,13Z,16Z)) + Coenzyme A; catalyst: 1-acyl-sn-glycerol-3-phosphate acyltransferase delta (AGPAT4)
4. Transport: PA(16:1(9Z)/22:5(4Z,7Z,10Z,13Z,16Z)) [Mitochondrial Outer Membrane] => PA(16:1(9Z)/22:5(4Z,7Z,10Z,13Z,16Z)) [Mitochondrial Inner Membrane]
5. PA(16:1(9Z)/22:5(4Z,7Z,10Z,13Z,16Z)) + Cytidine triphosphate => Pyrophosphate + CDP-DG(16:1(9Z)/22:5(4Z,7Z,10Z,13Z,16Z)); catalyst: Phosphatidate cytidylyltransferase 2 (CDS2); EC 2.7.7.41
6. Glycerol 3-phosphate + CDP-DG(16:1(9Z)/22:5(4Z,7Z,10Z,13Z,16Z)) => Cytidine monophosphate + PGP(16:1(9Z)/22:5(4Z,7Z,10Z,13Z,16Z)); catalyst: CDP-diacylglycerol--glycerol-3-phosphate 3-phosphatidyltransferase, mitochondrial (PGS1); EC 2.7.8.5
7. PGP(16:1(9Z)/22:5(4Z,7Z,10Z,13Z,16Z)) + Water => PG(16:1(9Z)/22:5(4Z,7Z,10Z,13Z,16Z)) + Phosphate; catalyst: Protein tyrosine phosphatase, mitochondrial 1 (PTPMT1)
8. CDP-DG(22:5(7Z,10Z,13Z,16Z,19Z)/22:5(7Z,10Z,13Z,16Z,19Z)) + PG(16:1(9Z)/22:5(4Z,7Z,10Z,13Z,16Z)) => Cytidine monophosphate + CL(16:1(9Z)/22:5(4Z,7Z,10Z,13Z,16Z)/22:5(7Z,10Z,13Z,16Z,19Z)/22:5(7Z,10Z,13Z,16Z,19Z)); catalyst: CRLS1 protein (CRLS1)

Linked pathways
Glycolysis via Dihydroxyacetone phosphate

Proteins
Glycerol-3-phosphate dehydrogenase [NAD(+)], cytoplasmic (GPD1, Q5EA88); Phosphatidate cytidylyltransferase 2 (CDS2, A0JNC1); Dihydroxyacetone phosphate acyltransferase (GNPAT, A4IF87); CDP-diacylglycerol--glycerol-3-phosphate 3-phosphatidyltransferase, mitochondrial (PGS1, Q2KJ28); CRLS1 protein (CRLS1, A5PJS7); Protein tyrosine phosphatase, mitochondrial 1 (PTPMT1, Q2NKZ7); 1-acyl-sn-glycerol-3-phosphate acyltransferase delta (AGPAT4, Q5E9R2)

Metabolites
CDP-DG(16:1(9Z)/22:5(4Z,7Z,10Z,13Z,16Z)); CDP-DG(22:5(7Z,10Z,13Z,16Z,19Z)/22:5(7Z,10Z,13Z,16Z,19Z)); CL(16:1(9Z)/22:5(4Z,7Z,10Z,13Z,16Z)/22:5(7Z,10Z,13Z,16Z,19Z)/22:5(7Z,10Z,13Z,16Z,19Z)); Coenzyme A; Cytidine monophosphate; Cytidine triphosphate; Dihydroxyacetone phosphate; Glycerol 3-phosphate; Hydrogen Ion; LPA(16:1(9Z)/0:0); NAD; NADH; Osbondoyl-CoA; PA(16:1(9Z)/22:5(4Z,7Z,10Z,13Z,16Z)); PG(16:1(9Z)/22:5(4Z,7Z,10Z,13Z,16Z)); PGP(16:1(9Z)/22:5(4Z,7Z,10Z,13Z,16Z)); Palmitoleyl-CoA; Phosphate; Pyrophosphate; Water

Description
Cardiolipin (CL) is an important component of the inner mitochondrial membrane where it constitutes about 20% of the total lipid composition. It is essential for the optimal function of numerous enzymes that are involved in mitochondrial energy metabolism. (Wikipedia) Cardiolipin biosynthesis occurs mainly in the mitochondria, but there also exists an alternative synthesis route for CDP-diacylglycerol that takes place in the endoplasmic reticulum. This second route may supplement this pathway. All membrane-localized enzymes are coloured dark green in the image. First, dihydroxyacetone phosphate (or glycerone phosphate) from glycolysis is used by the cytosolic enzyme glycerol-3-phosphate dehydrogenase [NAD(+)] to synthesize sn-glycerol 3-phosphate. Second, the mitochondrial outer membrane enzyme glycerol-3-phosphate acyltransferase esterifies an acyl-group to the sn-1 position of sn-glycerol 3-phosphate to form 1-acyl-sn-glycerol 3-phosphate (lysophosphatidic acid or LPA). Third, the enzyme 1-acyl-sn-glycerol-3-phosphate acyltransferase converts LPA into phosphatidic acid (PA or 1,2-diacyl-sn-glycerol 3-phosphate) by esterifying an acyl-group to the sn-2 position of the glycerol backbone. PA is then transferred to the inner mitochondrial membrane to continue cardiolipin synthesis. Fourth, magnesium-dependent phosphatidate cytidylyltransferase catalyzes the conversion of PA into CDP-diacylglycerol. Fifth, CDP-diacylglycerol--glycerol-3-phosphate 3-phosphatidyltransferase synthesizes phosphatidylglycerophosphate (PGP). Sixth, phosphatidylglycerophosphatase and protein-tyrosine phosphatase dephosphorylates PGP to form phosphatidylglycerol (PG). Last, cardiolipin synthase catalyzes the synthesis of cardiolipin by transferring a phosphatidyl group from a second CDP-diacylglycerol to PG. It requires a divalent metal cation cofactor.